A KEGG organism pathway
Organism: Atta colombica (Eukaryotes > Animals > Insects > Hymenoptera)
Derived from the reference map by orthology, which does not show that the pathway is active here.
Only part of this genome's gene assignments is listed here.

[Reaction sequence 1]
(1) beta-D-Glucose 6-phosphate => D-Glucono-1,5-lactone 6-phosphate. beta-D-Glucose 6-phosphate + NADP+ <=> D-Glucono-1,5-lactone 6-phosphate + NADPH + H+ (R02736, EC 1.1.1.363, 1.1.1.49). Catalysed by glucose-6-phosphate 1-dehydrogenase: Zw (108686977). Alternatively: beta-D-Glucose 6-phosphate + NAD+ <=> D-Glucono-1,5-lactone 6-phosphate + NADH + H+ (R10907, EC 1.1.1.363). Catalysed by glucose-6-phosphate 1-dehydrogenase: Zw.
(2) D-Glucono-1,5-lactone 6-phosphate => 6-Phospho-D-gluconate. D-Glucono-1,5-lactone 6-phosphate + H2O <=> 6-Phospho-D-gluconate (R02035, EC 3.1.1.31). Catalysed by 6-phosphogluconolactonase: Pgls (108692506).
(3) 6-Phospho-D-gluconate => D-Ribulose 5-phosphate. 6-Phospho-D-gluconate + NADP+ <=> D-Ribulose 5-phosphate + CO2 + NADPH + H+ (R01528, EC 1.1.1.44). Catalysed by 6-phosphogluconate dehydrogenase: Pgd (108688461). Alternatively: 6-Phospho-D-gluconate + NAD+ <=> D-Ribulose 5-phosphate + CO2 + NADH + H+ (R10221, EC 1.1.1.343). Catalysed by 6-phosphogluconate dehydrogenase: Pgd.
(4) D-Ribulose 5-phosphate <=> D-Xylulose 5-phosphate (R01529, EC 5.1.3.1). Catalysed by ribulose-phosphate 3-epimerase: Rpe (108684470).
(5) From the product of step 3: D-Ribulose 5-phosphate <=> D-Ribose 5-phosphate. D-Ribose 5-phosphate <=> D-Ribulose 5-phosphate (R01056, EC 5.3.1.6). Catalysed by ribose 5-phosphate isomerase A: Rpi (108689057).
(6) D-Ribose 5-phosphate + D-Xylulose 5-phosphate <=> Sedoheptulose 7-phosphate + D-Glyceraldehyde 3-phosphate. Sedoheptulose 7-phosphate + D-Glyceraldehyde 3-phosphate <=> D-Ribose 5-phosphate + D-Xylulose 5-phosphate (R01641, EC 2.2.1.1). Catalysed by transketolase: 108687016.
(7) Sedoheptulose 7-phosphate + D-Glyceraldehyde 3-phosphate <=> D-Erythrose 4-phosphate + D-Fructose 6-phosphate (R08575, EC 2.2.1.2). Catalysed by transaldolase: Taldo (108689191).
(8) D-Erythrose 4-phosphate + D-Xylulose 5-phosphate <=> D-Fructose 6-phosphate + D-Glyceraldehyde 3-phosphate. D-Fructose 6-phosphate + D-Glyceraldehyde 3-phosphate <=> D-Erythrose 4-phosphate + D-Xylulose 5-phosphate (R01067, EC 2.2.1.1). Catalysed by transketolase: 108687016.
(9) D-Fructose 6-phosphate <=> alpha-D-Glucose 6-phosphate. alpha-D-Glucose 6-phosphate <=> D-Fructose 6-phosphate (R13199, EC 5.3.1.9). Catalysed by glucose-6-phosphate isomerase: Pgi (108688283).
(10) alpha-D-Glucose 6-phosphate <=> beta-D-Glucose 6-phosphate (R02739, EC 5.3.1.9). Catalysed by glucose-6-phosphate isomerase: Pgi.

[Reaction sequence 2]
(1) alpha-D-Glucose => alpha-D-Glucose 6-phosphate. ATP + alpha-D-Glucose <=> ADP + alpha-D-Glucose 6-phosphate (R01786, EC 2.7.1.1). Catalysed by hexokinase: Hex-A (108684525), 108691155. Alternatively: alpha-D-Glucose + ADP <=> alpha-D-Glucose 6-phosphate + AMP (R09085, EC 2.7.1.147). Catalysed by ADP-dependent glucokinase: 108686145.
(2) alpha-D-Glucose 6-phosphate <=> D-Fructose 6-phosphate. Reaction R13199 (Pgi), as in step 9 of reaction sequence 1.
(3) D-Fructose 6-phosphate => D-Fructose 1,6-bisphosphate. ATP + D-Fructose 6-phosphate <=> ADP + D-Fructose 1,6-bisphosphate (R00756, EC 2.7.1.11). Catalysed by 6-phosphofructokinase 1: Pfk (108694486).
(4) D-Fructose 1,6-bisphosphate <=> Glycerone phosphate + D-Glyceraldehyde 3-phosphate (R01068, EC 4.1.2.13). Catalysed by fructose-bisphosphate aldolase, class I: Ald1 (108691705).
(5) Glycerone phosphate <=> D-Glyceraldehyde 3-phosphate. D-Glyceraldehyde 3-phosphate <=> Glycerone phosphate (R01015, EC 5.3.1.1). Catalysed by triosephosphate isomerase (TIM): Tpi (108687833).
(6) D-Glyceraldehyde 3-phosphate <=> 3-Phospho-D-glyceroyl phosphate. D-Glyceraldehyde 3-phosphate + Orthophosphate + NAD+ <=> 3-Phospho-D-glyceroyl phosphate + NADH + H+ (R01061, EC 1.2.1.12). Catalysed by glyceraldehyde 3-phosphate dehydrogenase (phosphorylating): 108694040, 108694062.
(7) 3-Phospho-D-glyceroyl phosphate <=> 3-Phospho-D-glycerate. ATP + 3-Phospho-D-glycerate <=> ADP + 3-Phospho-D-glyceroyl phosphate (R01512, EC 2.7.2.3). Catalysed by phosphoglycerate kinase: Pgk (108693473).
(8) 3-Phospho-D-glycerate <=> 2-Phospho-D-glycerate. 2-Phospho-D-glycerate <=> 3-Phospho-D-glycerate (R01518, EC 5.4.2.11). Catalysed by 2,3-bisphosphoglycerate-dependent phosphoglycerate mutase: Pglym78 (108687308).
(9) 2-Phospho-D-glycerate <=> Phosphoenolpyruvate. 2-Phospho-D-glycerate <=> Phosphoenolpyruvate + H2O (R00658, EC 4.2.1.11). Catalysed by enolase 1/2/3: 108688960, Eno (108690358).
(10) Phosphoenolpyruvate => Pyruvate. ATP + Pyruvate <=> ADP + Phosphoenolpyruvate (R00200, EC 2.7.1.40). Catalysed by pyruvate kinase: 108692024.

[Reaction sequence 3]
(1) Acetyl-CoA + Oxaloacetate <=> Citrate. Citrate + CoA <=> Acetyl-CoA + H2O + Oxaloacetate (R00351, EC 2.3.3.1). Catalysed by citrate synthase: 108684567, kdn (108688413).
(2) Citrate => Isocitrate. Citrate <=> cis-Aconitate + H2O (R01325, EC 4.2.1.3). Catalysed by aconitate hydratase: 108685335, 108686827. Then: Isocitrate <=> cis-Aconitate + H2O (R01900, EC 4.2.1.3). Catalysed by aconitate hydratase: 108685335, 108686827. Alternatively: Citrate <=> Isocitrate (R01324, EC 4.2.1.3). Catalysed by aconitate hydratase: 108685335, 108686827.
(3) Isocitrate => 2-Oxoglutarate. Isocitrate + NADP+ <=> Oxalosuccinate + NADPH + H+ (R01899, EC 1.1.1.42). Catalysed by isocitrate dehydrogenase: Idh (108684151). Then: Oxalosuccinate <=> 2-Oxoglutarate + CO2 (R00268, EC 1.1.1.42). Catalysed by isocitrate dehydrogenase: Idh. Alternatively: Isocitrate + NADP+ <=> 2-Oxoglutarate + CO2 + NADPH + H+ (R00267, EC 1.1.1.42). Catalysed by isocitrate dehydrogenase: Idh. Alternatively: Isocitrate + NAD+ <=> 2-Oxoglutarate + CO2 + NADH + H+ (R00709, EC 1.1.1.41). Catalysed by isocitrate dehydrogenase (NAD+): Idh3b (108688681), Idh3a (108691187).
(4) 2-Oxoglutarate + Enzyme N6-(lipoyl)lysine => [Dihydrolipoyllysine-residue succinyltransferase] S-succinyldihydrolipoyllysine. 2-Oxoglutarate + Thiamin diphosphate <=> 3-Carboxy-1-hydroxypropyl-ThPP + CO2 (R00621, EC 1.2.4.2). Catalysed by 2-oxoglutarate dehydrogenase E1 component: Nc73EF (108689736). Then: 3-Carboxy-1-hydroxypropyl-ThPP + Enzyme N6-(lipoyl)lysine <=> [Dihydrolipoyllysine-residue succinyltransferase] S-succinyldihydrolipoyllysine + Thiamin diphosphate (R03316, EC 1.2.4.2). Catalysed by 2-oxoglutarate dehydrogenase E1 component: Nc73EF. Alternatively: 2-Oxoglutarate + Enzyme N6-(lipoyl)lysine <=> [Dihydrolipoyllysine-residue succinyltransferase] S-succinyldihydrolipoyllysine + CO2 (R01700, EC 1.2.4.2). Catalysed by 2-oxoglutarate dehydrogenase E1 component: Nc73EF.
(5) [Dihydrolipoyllysine-residue succinyltransferase] S-succinyldihydrolipoyllysine => Succinyl-CoA + Enzyme N6-(dihydrolipoyl)lysine. Succinyl-CoA + Enzyme N6-(dihydrolipoyl)lysine <=> CoA + [Dihydrolipoyllysine-residue succinyltransferase] S-succinyldihydrolipoyllysine (R02570, EC 2.3.1.61). Catalysed by 2-oxoglutarate dehydrogenase E2 component (dihydrolipoamide succinyltransferase): 108690827.
(6) Enzyme N6-(dihydrolipoyl)lysine => Enzyme N6-(lipoyl)lysine. Enzyme N6-(dihydrolipoyl)lysine + NAD+ <=> Enzyme N6-(lipoyl)lysine + NADH + H+ (R07618, EC 1.8.1.4). Catalysed by dihydrolipoyl dehydrogenase: 108693443.
(7) Succinyl-CoA <=> Succinate. GTP + Succinate + CoA <=> GDP + Orthophosphate + Succinyl-CoA (R00432, EC 6.2.1.4). Catalysed by succinyl-CoA synthetase alpha subunit: Scsalpha1 (108693755); succinyl-CoA synthetase beta subunit: ScsbetaA (108688061). Alternatively: ITP + Succinate + CoA <=> IDP + Orthophosphate + Succinyl-CoA (R00727, EC 6.2.1.4). Catalysed by succinyl-CoA synthetase alpha subunit: Scsalpha1; succinyl-CoA synthetase beta subunit: ScsbetaA.
(8) Succinate <=> Fumarate. Quinone + Succinate <=> Hydroquinone + Fumarate (R02164, EC 1.3.5.1). Catalysed by succinate dehydrogenase (ubiquinone) flavoprotein subunit: 108691772, SdhA (108691829); succinate dehydrogenase (ubiquinone) iron-sulfur subunit: 108689415, SdhB (108693423); succinate dehydrogenase (ubiquinone) cytochrome b560 subunit: 108692419; succinate dehydrogenase (ubiquinone) membrane anchor subunit: SdhD (108692876).
(9) Fumarate <=> (S)-Malate. (S)-Malate <=> Fumarate + H2O (R01082, EC 4.2.1.2). Catalysed by fumarate hydratase, class II: 108686614.
(10) (S)-Malate <=> Oxaloacetate. (S)-Malate + NAD+ <=> Oxaloacetate + NADH + H+ (R00342, EC 1.1.1.37). Catalysed by malate dehydrogenase: Mdh1 (108686815); malate dehydrogenase: Mdh2 (108691345).

[Reaction sequence 4]
(1) Propanoyl-CoA => Propenoyl-CoA. Electron-transferring flavoprotein + Propanoyl-CoA <=> Reduced electron-transferring flavoprotein + Propenoyl-CoA (R04432, EC 1.3.8.1). Catalysed by butyryl-CoA dehydrogenase: Arc42 (108687026). Alternatively: Propanoyl-CoA + Oxygen <=> Propenoyl-CoA + Hydrogen peroxide (R12356, EC 1.3.3.6). Catalysed by acyl-CoA oxidase: Acox3 (108684063), 108691274.
(2) Propenoyl-CoA => 3-Hydroxypropionyl-CoA. 3-Hydroxypropionyl-CoA <=> Propenoyl-CoA + H2O (R03045, EC 4.2.1.17, 4.2.1.-). Catalysed by enoyl-CoA hydratase: Echs1 (108684780); multifunctional beta-oxidation protein: 108690472.
(3) 3-Hydroxypropionyl-CoA => 3-Hydroxypropanoate. 3-Hydroxypropanoate + CoA <=> 3-Hydroxypropionyl-CoA + H2O (R03158, EC 3.1.2.4). Catalysed by 3-hydroxyisobutyryl-CoA hydrolase: 108686401, 108686402, 108690171.
(4) 3-Hydroxypropanoate => 3-Oxopropanoate. 3-Hydroxypropanoate + NAD+ <=> 3-Oxopropanoate + NADH + H+ (R01608, EC 1.1.1.59). Catalysed by 3-hydroxyisobutyrate/3-hydroxypropionate dehydrogenase: 108688821.
(5) 3-Oxopropanoate => Acetyl-CoA. 3-Oxopropanoate + CoA + NAD+ <=> Acetyl-CoA + CO2 + NADH + H+ (R00705, EC 1.2.1.18, 1.2.1.27). Catalysed by malonate-semialdehyde dehydrogenase (acetylating) / methylmalonate-semialdehyde dehydrogenase: 108685989. Alternatively: 3-Oxopropanoate + CoA + NADP+ <=> Acetyl-CoA + CO2 + NADPH + H+ (R00706, EC 1.2.1.18). Catalysed by malonate-semialdehyde dehydrogenase (acetylating) / methylmalonate-semialdehyde dehydrogenase: 108685989.

[Reaction sequence 5]
(1) Glycine + Lipoylprotein <=> [Protein]-S8-aminomethyldihydrolipoyllysine + CO2 (R03425, EC 1.4.4.2). Catalysed by glycine cleavage system P protein (glycine dehydrogenase): 108688497.
(2) [Protein]-S8-aminomethyldihydrolipoyllysine + Tetrahydrofolate <=> Dihydrolipoylprotein + 5,10-Methylenetetrahydrofolate + Ammonia (R04125, EC 2.1.2.10). Catalysed by glycine cleavage system T protein (aminomethyltransferase): 108686218.
(3) Dihydrolipoylprotein => Lipoylprotein. Dihydrolipoylprotein + NAD+ <=> Lipoylprotein + NADH + H+ (R03815, EC 1.8.1.4). Catalysed by dihydrolipoyl dehydrogenase: 108693443.
(4) From the substrate of step 2: Glycine + Tetrahydrofolate => Ammonia + 5,10-Methylenetetrahydrofolate. Glycine + Tetrahydrofolate + NAD+ <=> 5,10-Methylenetetrahydrofolate + Ammonia + CO2 + NADH + H+ (R01221, EC 1.4.1.27). Catalysed by glycine cleavage system P protein (glycine dehydrogenase): 108688497; dihydrolipoyl dehydrogenase: 108693443; glycine cleavage system T protein (aminomethyltransferase): 108686218; glycine cleavage system H protein: ppl (108684689).

[Reaction sequence 6]
(1) 3-Phospho-D-glycerate => 3-Phosphonooxypyruvate. 3-Phospho-D-glycerate + NAD+ <=> 3-Phosphonooxypyruvate + NADH + H+ (R01513, EC 1.1.1.95). Catalysed by D-3-phosphoglycerate dehydrogenase / 2-oxoglutarate reductase: 108684847.
(2) 3-Phosphonooxypyruvate => O-Phospho-L-serine. O-Phospho-L-serine + 2-Oxoglutarate <=> 3-Phosphonooxypyruvate + L-Glutamate (R04173, EC 2.6.1.52). Catalysed by phosphoserine aminotransferase: 108689879.
(3) O-Phospho-L-serine => L-Serine. O-Phospho-L-serine + H2O <=> L-Serine + Orthophosphate (R00582, EC 3.1.3.3). Catalysed by phosphoserine phosphatase: aay (108686268).

[Reaction sequence 7 (genes listed for only part of it)]
(1) CO2 + D-Ribulose 1,5-bisphosphate => 3-Phospho-D-glycerate. Reaction R00024.
(2) 3-Phospho-D-glycerate <=> 3-Phospho-D-glyceroyl phosphate. Reaction R01512 (Pgk), as in step 7 of reaction sequence 2.
(3) 3-Phospho-D-glyceroyl phosphate <=> D-Glyceraldehyde 3-phosphate. Reaction R01061 (108694040, 108694062), as in step 6 of reaction sequence 2.
(4) D-Glyceraldehyde 3-phosphate <=> Glycerone phosphate. Reaction R01015 (Tpi), as in step 5 of reaction sequence 2.
(5) D-Glyceraldehyde 3-phosphate + Glycerone phosphate <=> D-Fructose 1,6-bisphosphate. Reaction R01068 (Ald1), as in step 4 of reaction sequence 2.
(6) D-Fructose 1,6-bisphosphate => D-Fructose 6-phosphate. D-Fructose 1,6-bisphosphate + H2O <=> D-Fructose 6-phosphate + Orthophosphate (R00762, EC 3.1.3.11). Catalysed by fructose-1,6-bisphosphatase I: fbp (108691570).
(7) D-Fructose 6-phosphate + D-Glyceraldehyde 3-phosphate <=> D-Erythrose 4-phosphate + D-Xylulose 5-phosphate. Reaction R01067 (108687016), as in step 8 of reaction sequence 1.
(8) D-Erythrose 4-phosphate + Glycerone phosphate => Sedoheptulose 1,7-bisphosphate. Sedoheptulose 1,7-bisphosphate <=> Glycerone phosphate + D-Erythrose 4-phosphate (R01829, EC 4.1.2.13). Catalysed by fructose-bisphosphate aldolase, class I: Ald1.
(9) From the product of step 7: D-Erythrose 4-phosphate + D-Fructose 6-phosphate <=> Sedoheptulose 7-phosphate + D-Glyceraldehyde 3-phosphate. Reaction R08575 (Taldo), as in step 7 of reaction sequence 1.
(10) From the product of step 8: Sedoheptulose 1,7-bisphosphate => Sedoheptulose 7-phosphate. Reaction R01845.
(11) Sedoheptulose 7-phosphate + D-Glyceraldehyde 3-phosphate <=> D-Ribose 5-phosphate + D-Xylulose 5-phosphate. Reaction R01641 (108687016), as in step 6 of reaction sequence 1.
(12) D-Ribose 5-phosphate <=> D-Ribulose 5-phosphate. Reaction R01056 (Rpi), as in step 5 of reaction sequence 1.
(13) From the product of step 11: D-Xylulose 5-phosphate <=> D-Ribulose 5-phosphate. Reaction R01529 (Rpe), as in step 4 of reaction sequence 1.
(14) D-Ribulose 5-phosphate => D-Ribulose 1,5-bisphosphate. Reaction R01523.

[Further reactions]
Crotonoyl-CoA <=> (S)-3-Hydroxybutanoyl-CoA. (S)-3-Hydroxybutanoyl-CoA <=> Crotonoyl-CoA + H2O (R03026, EC 4.2.1.17). Catalysed by enoyl-CoA hydratase: Echs1.
Acetoacetyl-CoA <=> Acetyl-CoA. 2 Acetyl-CoA <=> CoA + Acetoacetyl-CoA (R00238, EC 2.3.1.9). Catalysed by acetyl-CoA C-acetyltransferase: Acat2 (108689913), Acat1 (108695086).
Pyruvate => Oxaloacetate. ATP + Pyruvate + HCO3- <=> ADP + Orthophosphate + Oxaloacetate (R00344, EC 6.4.1.1). Catalysed by pyruvate carboxylase: PCB (108686068).
2-Phosphoglycolate => Glycolate. 2-Phosphoglycolate + H2O <=> Glycolate + Orthophosphate (R01334, EC 3.1.3.18). Catalysed by phosphoglycolate phosphatase: 108684176.
Glycolate + Oxygen <=> Glyoxylate + Hydrogen peroxide (R00475, EC 1.1.3.15). Catalysed by (S)-2-hydroxy-acid oxidase: Hao (108685526).
Hydrogen peroxide => Oxygen. 2 Hydrogen peroxide <=> Oxygen + 2 H2O (R00009, EC 1.11.1.6). Catalysed by catalase: Cat (108693963).
Glycine => L-Serine. 5,10-Methylenetetrahydrofolate + Glycine + H2O <=> Tetrahydrofolate + L-Serine (R00945, EC 2.1.2.1). Catalysed by glycine hydroxymethyltransferase: Shmt (108684356).
D-Glycerate => 2-Phospho-D-glycerate. D-Glycerate + ATP <=> 2-Phospho-D-glycerate + ADP (R08572, EC 2.7.1.165). Catalysed by glycerate 2-kinase: 108690706.
Oxaloacetate <=> L-Aspartate. L-Aspartate + 2-Oxoglutarate <=> Oxaloacetate + L-Glutamate (R00355, EC 2.6.1.1). Catalysed by aspartate aminotransferase, mitochondrial: Got2 (108691239).
Pyruvate <=> L-Alanine. L-Alanine + 2-Oxoglutarate <=> Pyruvate + L-Glutamate (R00258, EC 2.6.1.2). Catalysed by alanine transaminase: 108694734, 108694736.
Acetate => Acetyl-CoA. ATP + Acetate + CoA <=> AMP + Diphosphate + Acetyl-CoA (R00235, EC 6.2.1.1). Catalysed by acetyl-CoA synthetase: AcCoAS (108688959).
(S)-Malate <=> Pyruvate + CO2. (S)-Malate + NADP+ <=> Pyruvate + CO2 + NADPH + H+ (R00216, EC 1.1.1.40). Catalysed by malate dehydrogenase (oxaloacetate-decarboxylating)(NADP+): 108684530, Men (108689497).
D-Ribose 5-phosphate <=> 5-Phospho-alpha-D-ribose 1-diphosphate. ATP + D-Ribose 5-phosphate <=> AMP + 5-Phospho-alpha-D-ribose 1-diphosphate (R01049, EC 2.7.6.1). Catalysed by ribose-phosphate pyrophosphokinase: Prps (108690662).
Pyruvate => Acetyl-CoA. Pyruvate + CoA + NAD+ <=> Acetyl-CoA + CO2 + NADH + H+ (R00209, EC 1.2.1.104). Catalysed by pyruvate dehydrogenase E1 component subunit alpha: 108692588; pyruvate dehydrogenase E1 component subunit beta: Pdhb (108687861), 108691217; dihydrolipoyl dehydrogenase: 108693443; pyruvate dehydrogenase E2 component (dihydrolipoyllysine-residue acetyltransferase): 108684591, muc (108686936).
Butanoyl-CoA => Crotonoyl-CoA. Butanoyl-CoA + FAD <=> FADH2 + Crotonoyl-CoA (R01175, EC 1.3.3.6, 1.3.8.1). Catalysed by acyl-CoA oxidase: Acox3, 108691274; butyryl-CoA dehydrogenase: Arc42.
2-Oxoglutarate => Succinyl-CoA. 2-Oxoglutarate + CoA + NAD+ <=> Succinyl-CoA + CO2 + NADH + H+ (R08549, EC 1.2.1.105). Catalysed by 2-oxoglutarate dehydrogenase E1 component: Nc73EF; dihydrolipoyl dehydrogenase: 108693443; 2-oxoglutarate dehydrogenase E2 component (dihydrolipoamide succinyltransferase): 108690827.
alpha-D-Glucose 6-phosphate <=> beta-D-Fructose 6-phosphate (R02740, EC 5.3.1.9). Catalysed by glucose-6-phosphate isomerase: Pgi.
L-Serine => Ammonia + Pyruvate. L-Serine <=> Pyruvate + Ammonia (R00220, EC 4.3.1.19). Catalysed by threonine dehydratase: 108685562.
Formaldehyde => Formate. S-Formylglutathione + H2O <=> Formate + Glutathione (R00527, EC 3.1.2.12). Catalysed by S-formylglutathione hydrolase: 108686797.
Formaldehyde => Formate. S-(Hydroxymethyl)glutathione + NAD+ <=> S-Formylglutathione + NADH + H+ (R06983, EC 1.1.1.284). Catalysed by S-(hydroxymethyl)glutathione dehydrogenase / alcohol dehydrogenase: Fdh (108687936).

This pathway is Carbon metabolism - Atta colombica.
KEGG pathway acoc01200
Class: Pathway map

[Modules complete in this genome]
Serine biosynthesis, glycerate-3P => serine (M00020)
Citrate cycle, first carbon oxidation, oxaloacetate => 2-oxoglutarate (M00010)
Citrate cycle, second carbon oxidation, 2-oxoglutarate => oxaloacetate (M00011)
Glycolysis, core module involving three-carbon compounds (M00002)
Pentose phosphate pathway (Pentose phosphate cycle) (M00004)
PRPP biosynthesis, ribose-5P => PRPP (M00005)
Pentose phosphate pathway, oxidative phase, glucose-6P => ribulose-5P (M00006)
Glycolysis (Embden-Meyerhof pathway), glucose => pyruvate (M00001)
Pentose phosphate pathway, non-oxidative phase, fructose-6P => ribose-5P (M00007)
Citrate cycle (TCA cycle, Krebs cycle) (M00009)
Malonate semialdehyde pathway, propanoyl-CoA => acetyl-CoA (M00013)
Glycine cleavage system (M00621)
Pyruvate oxidation, pyruvate => acetyl-CoA (M00307)
